# De Novo Triacylglycerol Biosynthesis TG(14:1(9Z)/14:0/22:5(4Z,7Z,10Z,13Z,16Z)) (SMP0020652, PW021527)

Organism: Homo sapiens
Category: Metabolic

## Description
A triglyceride (TG, triacylglycerol, TAG, or triacylglyceride) is an ester derived from glycerol and three fatty acids. Triglycerides are the main constituents of body fat in humans and other animals, as well as vegetable fat. They are also present in the blood to enable the bidirectional transference of adipose fat and blood glucose from the liver, and are a major component of human skin oils. (Wikipedia) De novo biosynthesis of triglycerides is also known as the phosphatidic acid pathway, and it is mainly associated with the liver and adipose tissue. All membrane-localized enzymes are coloured dark green in the image. First, dihydroxyacetone phosphate (or glycerone phosphate) from glycolysis is used by the cytosolic enzyme glycerol-3-phosphate dehydrogenase [NAD(+)] to synthesize sn-glycerol 3-phosphate. Second, the mitochondrial outer membrane enzyme glycerol-3-phosphate acyltransferase esterifies an acyl-group to the sn-1 position of sn-glycerol 3-phosphate to form 1-acyl-sn-glycerol 3-phosphate (lysophosphatidic acid or LPA). The next three steps are localized to the endoplasmic reticulum membrane. The enzyme 1-acyl-sn-glycerol-3-phosphate acyltransferase converts LPA into phosphatidic acid (1,2-diacyl-sn-glycerol 3-phosphate) by esterifying an acyl-group to the sn-2 position of the glycerol backbone. Next, magnesium-dependent phosphatidate phosphatase catalyzes the conversion of phosphatidic acid into diacylglycerol. Last, the enzyme diacylglycerol O-acyltransferase synthesizes triacylglycerol from diacylglycerol and a fatty acyl-CoA.

## Proteins
Glycerol-3-phosphate acyltransferase 1, mitochondrial (GPAM, Q9HCL2); Glycerol-3-phosphate dehydrogenase [NAD(+)], cytoplasmic (GPD1, P21695); 1-acyl-sn-glycerol-3-phosphate acyltransferase alpha (AGPAT1, Q99943); Diacylglycerol O-acyltransferase 1 (DGAT1, O75907); Phosphatidate phosphatase LPIN1 (LPIN1, Q14693)

## Metabolites
Coenzyme A; DG(14:1(9Z)/14:0/0:0); Dihydroxyacetone phosphate; Glycerol 3-phosphate; Hydrogen Ion; LPA(14:1(9Z)/0:0); Myristoleoyl-CoA; NAD; NADH; Osbondoyl-CoA; PA(14:1(9Z)/14:0); Phosphate; TG(14:1(9Z)/14:0/22:5(4Z,7Z,10Z,13Z,16Z)); Tetradecanoyl-CoA; Water

## Reactions
1. NADH + Dihydroxyacetone phosphate + Hydrogen Ion => NAD + Glycerol 3-phosphate; catalyst: Glycerol-3-phosphate dehydrogenase [NAD(+)], cytoplasmic (GPD1)
2. Myristoleoyl-CoA + Glycerol 3-phosphate => Coenzyme A + LPA(14:1(9Z)/0:0); catalyst: Glycerol-3-phosphate acyltransferase 1, mitochondrial (GPAM)
3. LPA(14:1(9Z)/0:0) + Tetradecanoyl-CoA => Coenzyme A + PA(14:1(9Z)/14:0); catalyst: 1-acyl-sn-glycerol-3-phosphate acyltransferase alpha (AGPAT1)
4. Water + PA(14:1(9Z)/14:0) => DG(14:1(9Z)/14:0/0:0) + Phosphate; catalyst: Phosphatidate phosphatase LPIN1 (LPIN1)
5. Osbondoyl-CoA + DG(14:1(9Z)/14:0/0:0) => Coenzyme A + TG(14:1(9Z)/14:0/22:5(4Z,7Z,10Z,13Z,16Z)); catalyst: Diacylglycerol O-acyltransferase 1 (DGAT1)

## Linked pathways
Glycolysis via Dihydroxyacetone phosphate

## References
PMID 18238778, PMID 21873652, PMID 16214399, PMID 8944226, PMID 24549054, PMID 7772607, PMID 14702039, PMID 17974005